# Cardiolipin Biosynthesis CL(18:0/20:1(11Z)/22:0/22:0) (SMP0081504, PW082520)

Organism: Arabidopsis thaliana
Category: Metabolite Pathway / Metabolic

## Description
Cardiolipin (CL) is an important component of the inner mitochondrial membrane, and it is essential for the optimal function of numerous enzymes that are involved in mitochondrial energy metabolism (Wikipedia). Cardiolipin biosynthesis occurs mainly in the mitochondria. All membrane-localized enzymes are coloured dark green in the image. First, dihydroxyacetone phosphate (or glycerone phosphate) from glycolysis is used by the chloroplastic enzyme glycerol-3-phosphate dehydrogenase [NAD(+)] to synthesize sn-glycerol 3-phosphate. Second, the mitochondrial enzyme glycerol-3-phosphate acyltransferase esterifies an acyl-group to the sn-1 position of sn-glycerol 3-phosphate to form 1-acyl-sn-glycerol 3-phosphate (lysophosphatidic acid or LPA). Third, the enzyme 1-acyl-sn-glycerol-3-phosphate acyltransferase converts LPA into phosphatidic acid (PA or 1,2-diacyl-sn-glycerol 3-phosphate) by esterifying an acyl-group to the sn-2 position of the glycerol backbone. PA is then transferred to the inner mitochondrial membrane to continue cardiolipin synthesis. Fourth, magnesium-dependent phosphatidate cytidylyltransferase catalyzes the conversion of PA into CDP-diacylglycerol. Fifth, CDP-diacylglycerol--glycerol-3-phosphate 3-phosphatidyltransferase synthesizes phosphatidylglycerophosphate (PGP). Sixth, phosphatidylglycerophosphatase and protein-tyrosine phosphatase dephosphorylates PGP to form phosphatidylglycerol (PG). Last, cardiolipin synthase catalyzes the synthesis of cardiolipin by transferring a phosphatidyl group from a second CDP-diacylglycerol to PG. It requires a divalent metal cation cofactor.

## Reactions and transport
1. NADH + Dihydroxyacetone phosphate + Hydrogen Ion => NAD + Glycerol 3-phosphate; catalyst: Glycerol-3-phosphate dehydrogenase [NAD(+)], chloroplastic (DHAPRD)
2. Stearoyl-CoA + Glycerol 3-phosphate => Coenzyme A + LPA(18:0/0:0); catalyst: glycerol-3-phosphate acyltransferase 1 (GPAT1)
3. LPA(18:0/0:0) + Gondoyl-CoA => Coenzyme A + PA(18:0/20:1(11Z)); catalyst: 1-acyl-sn-glycerol-3-phosphate acyltransferase 3 (LPAT3)
4. Transport: PA(18:0/20:1(11Z)) [Mitochondrial Outer Membrane] => PA(18:0/20:1(11Z)) [Mitochondrial Inner Membrane]
5. Cytidine triphosphate + PA(18:0/20:1(11Z)) => CDP-DG(18:0/20:1(11Z)) + Pyrophosphate; catalyst: Phosphatidate cytidylyltransferase 1 (CDS1); EC 2.7.7.41
6. CDP-DG(18:0/20:1(11Z)) + Glycerol 3-phosphate => Cytidine monophosphate + PGP(18:0/20:1(11Z)); catalyst: CDP-diacylglycerol--glycerol-3-phosphate 3-phosphatidyltransferase 1, chloroplastic (PGP1); EC 2.7.8.5
7. Water + PGP(18:0/20:1(11Z)) => PG(18:0/20:1(11Z)) + Phosphate; catalyst: Putative dual specificity protein phosphatase DSP8 (AT2G35680)
8. PG(18:0/20:1(11Z)) + CDP-DG(22:0/22:0) => Cytidine monophosphate + CL(18:0/20:1(11Z)/22:0/22:0); catalyst: Cardiolipin synthase (CMP-forming), mitochondrial (CLS)

## Linked pathways
Glycolysis via Dihydroxyacetone phosphate

## Proteins
Cardiolipin synthase (CMP-forming), mitochondrial (CLS, Q93YW7); Phosphatidate cytidylyltransferase 1 (CDS1, O04928); 1-acyl-sn-glycerol-3-phosphate acyltransferase 3 (LPAT3, Q9SYC8); Putative dual specificity protein phosphatase DSP8 (AT2G35680, Q9ZQP1); glycerol-3-phosphate acyltransferase 1 (GPAT1, Q9SHJ5); CDP-diacylglycerol--glycerol-3-phosphate 3-phosphatidyltransferase 1, chloroplastic (PGP1, O80952); Glycerol-3-phosphate dehydrogenase [NAD(+)] 1, chloroplastic (DHAPRD, Q9SCX9)

## Metabolites
CDP-DG(18:0/20:1(11Z)); CDP-DG(22:0/22:0); CL(18:0/20:1(11Z)/22:0/22:0); Coenzyme A; Cytidine monophosphate; Cytidine triphosphate; Dihydroxyacetone phosphate; Glycerol 3-phosphate; Gondoyl-CoA; Hydrogen Ion; LPA(18:0/0:0); NAD; NADH; PA(18:0/20:1(11Z)); PG(18:0/20:1(11Z)); PGP(18:0/20:1(11Z)); Phosphate; Pyrophosphate; Stearoyl-CoA; Water

## References
PMID 22409430, PMID 22303259, PMID 9628582, PMID 27862469, PMID 14593172, PMID 12897259, PMID 11130712, PMID 14993207, PMID 9085581, PMID 12068104, PMID 10617197